Terpenoid backbone biosynthesis in an organism or community that the file does not name
Subsystem of SRR9206507.asm1 (Gibbons-Lab/2021_microbiome_course_data), a genome-scale metabolic model of an organism or community that the file does not name. It holds 3 reactions and 3 genes.
The model file names no subsystems; reactions are grouped by the subsystem or pathway that their identifiers have in BiGG, VMH, KEGG or MetaCyc, so a group may be only a fragment of its pathway.

reaction | equation | compartment | EC | gene rule | PMID
Geranylgeranyltranstransferase | Geranylgeranyl diphosphate + Isopentenyl diphosphate -> All trans Pentaprenyl diphosphate + Diphosphate | cytosol | 2.5.1.81 | k141_31_124 or k141_64_289 | -
Trans pentaprenyltranstransferase | Isopentenyl diphosphate + All trans Pentaprenyl diphosphate -> All trans Hexaprenyl diphosphate + Diphosphate | cytosol | 2.5.1.- | k141_64_289 | -
2C-methyl-D-erythritol 2,4 cyclodiphosphate dehydratase | 2-C-methyl-D-erythritol 2,4-cyclodiphosphate + NADPH -> 1-hydroxy-2-methyl-2-(E)-butenyl 4-diphosphate + H2O + NADP+ | cytosol | - | k141_64_78 | -